One subsystem of SRR9275538.asm1 (Gibbons-Lab/2021_microbiome_course_data), a genome-scale metabolic model of an organism or community that the file does not name: 32 reactions and 20 genes.
The model file names no subsystems; reactions are grouped by the subsystem or pathway that their identifiers have in BiGG, VMH, KEGG or MetaCyc, so a group may be only a fragment of its pathway.

- 4-Aminobutanal + H2O + NAD+ -> 4-Aminobutanoate + 2 H+ + NADH in the cytosol. Aminobutyraldehyde dehydrogenase (EC 1.2.1.-, 1.2.1.19, 1.2.1.3), encoded by k141_84_186. Rhea 19105, 19106; KEGG R02549; MetaNetX MNXR95191.
- 4-Aminobutanoate + 2-Oxoglutarate -> L-Glutamate + Succinic semialdehyde in the cytosol. 4-aminobutyrate transaminase (EC 2.6.1.19), encoded by k141_39_18 or k141_77_11. Rhea 23352, 23353; KEGG R01648; MetaNetX MNXR95186.
- Acetyl-CoA + L-Glutamate -> N-Acetyl-L-glutamate + CoA + H+ in the cytosol. N-acetylglutamate synthase (EC 2.3.1.1), encoded by k141_39_16. Rhea 24292, 24293; KEGG R00259; MetaNetX MNXR95259.
- N-Acetyl-L-glutamate + ATP -> N-Acetyl-L-glutamyl 5-phosphate + ADP in the cytosol. Acetylglutamate kinase (EC 2.7.2.8), encoded by k141_39_17. Rhea 14629, 14630; KEGG R02649; MetaNetX MNXR95256.
- N-Acetyl-L-glutamate 5-semialdehyde + NADP+ + Phosphate <-> N-Acetyl-L-glutamyl 5-phosphate + H+ + NADPH in the cytosol. N-acetyl-g-glutamyl-phosphate reductase (EC 1.2.1.38), encoded by k141_39_15. Rhea 21588, 21589; KEGG R03443; MetaNetX MNXR95530.
- N2-Acetyl-L-ornithine + 2-Oxoglutarate <-> N-Acetyl-L-glutamate 5-semialdehyde + L-Glutamate in the cytosol. Acetylornithine transaminase (EC 2.6.1.11), encoded by k141_39_18. Rhea 18049, 18050; KEGG R02283; MetaNetX MNXR95388.
- ATP + L-Glutamate -> ADP + L-Glutamate 5-phosphate in the cytosol. Glutamate 5-kinase (EC 2.7.2.11), encoded by k141_12_6 or k141_39_47. Rhea 14877, 14878; KEGG R00239; MetaNetX MNXR100277.
- L-Glutamate 5-phosphate + H+ + NADPH -> L-Glutamate 5-semialdehyde + NADP+ + Phosphate in the cytosol. Glutamate-5-semialdehyde dehydrogenase (EC 1.2.1.41), encoded by k141_39_47. Rhea 19541, 19542; KEGG R03313; MetaNetX MNXR99896.
- L-Glutamate 5-semialdehyde -> 1-Pyrroline-5-carboxylate + H2O + H+ in the cytosol. L-glutamate 5-semialdehyde dehydratase (spontaneous), spontaneous (no gene). Rhea 28234, 28235; KEGG R03314; MetaNetX MNXR99897.
- 1-Pyrroline-5-carboxylate + 2 H+ + NADPH -> NADP+ + L-Proline in the cytosol. Pyrroline-5-carboxylate reductase (EC 1.5.1.2), encoded by k141_28_41. Rhea 14109, 14110; KEGG R01251; MetaNetX MNXR102302.
- 1-Pyrroline-5-carboxylate + 2 H+ + NADH -> NAD+ + L-Proline in the cytosol. Pyrroline-5-carboxylate reductase(nadh) (EC 1.5.1.2, 1.5.99.8), encoded by k141_28_41. Rhea 14105, 14106; KEGG R01248; MetaNetX MNXR102303.
- 2-Oxoglutarate + Ornithine <-> L-Glutamate 5-semialdehyde + L-Glutamate in the cytosol. Ornithine transaminase (EC 2.6.1.13), encoded by k141_39_18. Rhea 25160, 25161; KEGG R00667; MetaNetX MNXR102220.
- L-Glutamate 5-phosphate + H+ + NADH -> L-Glutamate 5-semialdehyde + NAD+ + Phosphate in the cytosol. Glutamate 5 semialdehyde dehydrogenase (EC 1.2.1.41), encoded by k141_39_47. MetaNetX MNXR99898.
- H2O + NAD+ + Succinic semialdehyde -> 2 H+ + NADH + Succinate in the cytosol. Succinate-semialdehyde dehydrogenase (NAD) (EC 1.2.1.16, 1.2.1.24), encoded by k141_72_17 or k141_84_186. Rhea 13217, 13218; KEGG R00713; MetaNetX MNXR104540.
- H2O + NADP+ + Succinic semialdehyde -> 2 H+ + NADPH + Succinate in the cytosol. Succinate-semialdehyde dehydrogenase (NADP) (EC 1.2.1.16, 1.2.1.79), encoded by k141_72_17 or k141_84_186. Rhea 13213, 13214; KEGG R00714; MetaNetX MNXR104541.
- N2-Acetyl-L-ornithine + H2O -> Acetate + Ornithine in the cytosol. Acetylornithine deacetylase (EC 3.5.1.14, 3.5.1.16), encoded by k141_39_16. Rhea 15941, 15942; KEGG R00669; MetaNetX MNXR95377.
- Carbamoyl phosphate + Ornithine <-> L-Citrulline + H+ + Phosphate in the cytosol. Ornithine carbamoyltransferase (EC 2.1.3.3), encoded by k141_39_19. Rhea 19513, 19514; KEGG R01398; MetaNetX MNXR102137.
- L-Aspartate + ATP + L-Citrulline -> AMP + N(omega)-(L-Arginino)succinate + H+ + Diphosphate in the cytosol. Argininosuccinate synthase (EC 6.3.4.5), encoded by k141_39_21 or k141_39_22. Rhea 10932, 10933; KEGG R01954; MetaNetX MNXR138060.
- N(omega)-(L-Arginino)succinate <-> L-Arginine + Fumarate in the cytosol. Argininosuccinate lyase (EC 4.3.2.1), encoded by k141_27_98 or k141_39_21 or k141_39_22. Rhea 24020, 24021; KEGG R01086; MetaNetX MNXR138059.
- L-Arginine + Pyruvate <-> 2-Oxoarginine + L-Alanine in the cytosol. L Arginine pyruvate transaminase (EC 2.6.1.84), encoded by k141_77_17. Rhea 13833, 13834; KEGG R08197; MetaNetX MNXR96038.
- S-Adenosyl-L-methionine + H+ -> S-Adenosylmethioninamine + CO2 in the cytosol. Adenosylmethionine decarboxylase (EC 4.1.1.50), no gene assigned. Rhea 15981, 15982; KEGG R00178; MetaNetX MNXR95455.
- S-Adenosylmethioninamine + Putrescine -> 5-Methylthioadenosine + H+ + Spermidine in the cytosol. Spermidine synthase (EC 2.5.1.16), no gene assigned. Rhea 12721, 12722; KEGG R01920; MetaNetX MNXR95860.
- 5-Methylthioadenosine + H2O -> 5-Methylthio-D-ribose + Adenine in the cytosol. Methylthioadenosine nucleosidase (EC 3.2.2.16, 3.2.2.9), encoded by k141_87_22. Rhea 13617, 13618; KEGG R01401; MetaNetX MNXR101744.
- 5-Methylthio-D-ribose + ATP -> 5-Methylthio-5-deoxy-D-ribose 1-phosphate + ADP + H+ in the cytosol. 5-methylthioribose kinase (EC 2.7.1.100), no gene assigned. Rhea 22312, 22313; KEGG R04143; MetaNetX MNXR101760.
- 5-Methylthio-5-deoxy-D-ribose 1-phosphate <-> 5-Methylthio-5-deoxy-D-ribulose 1-phosphate in the cytosol. 5-methylthioribose-1-phosphate isomerase (EC 5.3.1.23), no gene assigned. Rhea 19989, 19990; KEGG R04420; MetaNetX MNXR101759.
- 5-Methylthio-5-deoxy-D-ribulose 1-phosphate -> 2,3-diketo-5-methylthio-1-phosphopentane + H2O in the cytosol. 5-Methylthio-5-deoxy-D-ribulose 1-phosphate dehydratase (EC 4.2.1.109), no gene assigned. Rhea 15549, 15550; KEGG R07392; MetaNetX MNXR125830.
- 2 ATP + L-Glutamine + H2O + Bicarbonate -> 2 ADP + Carbamoyl phosphate + L-Glutamate + 2 H+ + Phosphate in the cytosol. Carbamoyl-phosphate synthase (glutamine-hydrolysing) (EC 6.3.5.5), encoded by k141_27_15 or k141_27_16 or k141_79_15 or (k141_27_15 and k141_27_16). Rhea 18633, 18634; KEGG R00575; MetaNetX MNXR96485.
- 2-Oxoglutarate + L erythro 4 Hydroxyglutamate -> 4 Hydroxy 2 oxoglutarate + L-Glutamate in the cytosol. L erythro 4 Hydroxyglutamate2 oxoglutarate aminotransferase (EC 2.6.1.23), encoded by k141_12_5. MetaNetX MNXR97908.
- L 1 Pyrroline 3 hydroxy 5 carboxylate + 2 H+ + NADH -> Trans 4 Hydroxy L proline + NAD+ in the cytosol. L hydroxyproline reductase  NAD (EC 1.5.1.12, 1.5.1.2), encoded by k141_28_41. KEGG R03291; MetaNetX MNXR100698.
- L 1 Pyrroline 3 hydroxy 5 carboxylate + 2 H+ + NADPH <-> Trans 4 Hydroxy L proline + NADP+ in the cytosol. L hydroxyproline reductase  NADP (EC 1.5.1.12, 1.5.1.2), encoded by k141_28_41. KEGG R03293; MetaNetX MNXR100699.
- Trans 4 Hydroxy L proline + NAD+ <-> L 1 Pyrroline 3 hydroxy 5 carboxylate + 2 H+ + NADH in the cytosol. Trans-4-Hydroxy-L-proline:NAD+ 5-oxidoreductase Arginine and proline metabolism EC:1.5.1.2 (EC 1.5.1.12), encoded by k141_28_41. KEGG R03291; MetaNetX MNXR100698.
- L 1 Pyrroline 3 hydroxy 5 carboxylate + 2 H2O + NADP+ -> L erythro 4 Hydroxyglutamate + H+ + NADPH in the cytosol. PY5CDHE, no gene assigned.

Genes: k141_39_18, k141_77_11, k141_84_186, k141_39_17, k141_39_16, k141_39_15, k141_27_98, k141_39_21, k141_39_22, k141_77_17, k141_27_15, k141_27_16, k141_79_15, k141_12_5, k141_39_47, k141_12_6, k141_28_41, k141_87_22, k141_39_19, k141_72_17

Subsystem: Arginine and proline metabolism